# Carbon metabolism - Herbaspirillum hiltneri
KEGG pathway hht01200
Organism: Herbaspirillum hiltneri (Prokaryotes > Bacteria > Betaproteobacteria > Herbaspirillum)
Derived from the reference map by orthology, which does not show that the pathway is active here.
Class: Pathway map

Carbon metabolism is the most basic aspect of life. This map presents an overall view of central carbon metabolism, where the number of carbons is shown for each compound denoted by a circle, excluding a cofactor (CoA, CoM, THF, or THMPT) that is replaced by an asterisk. The map contains carbon utilization pathways of glycolysis (map00010), pentose phosphate pathway (map00030), and citrate cycle (map00020), and six known carbon fixation pathways (map00710 and map00720) as well as some pathways of methane metabolism (map00680). The six carbon fixation pathways are: (1) reductive pentose phosphate cycle (Calvin cycle) in plants and cyanobacteria that perform oxygenic photosynthesis, (2) reductive citrate cycle in photosynthetic green sulfur bacteria and some chemolithoautotrophs, (3) 3-hydroxypropionate bi-cycle in photosynthetic green nonsulfur bacteria, two variants of 4-hydroxybutyrate pathways in Crenarchaeota called (4) hydroxypropionate-hydroxybutyrate cycle and (5) dicarboxylate-hydroxybutyrate cycle, and (6) reductive acetyl-CoA pathway in methanogenic bacteria.

[Citrate cycle (TCA cycle, Krebs cycle) (module M00009, complete in this genome)]
(1) Acetyl-CoA + Oxaloacetate <=> Citrate. Citrate + CoA <=> Acetyl-CoA + H2O + Oxaloacetate (R00351, EC 2.3.3.1, 2.3.3.5). Catalysed by citrate synthase: gltA (F506_10830), F506_14685; 2-methylcitrate synthase: F506_15215.
(2) Citrate => Isocitrate. Citrate <=> cis-Aconitate + H2O (R01325, EC 4.2.1.3). Catalysed by aconitate hydratase A / 2-methylisocitrate dehydratase: acnA (F506_10780). Then: Isocitrate <=> cis-Aconitate + H2O (R01900, EC 4.2.1.3). Catalysed by aconitate hydratase A / 2-methylisocitrate dehydratase: acnA. Alternatively: Citrate <=> Isocitrate (R01324, EC 4.2.1.3). Catalysed by aconitate hydratase A / 2-methylisocitrate dehydratase: acnA.
(3) Isocitrate => 2-Oxoglutarate. Isocitrate + NADP+ <=> Oxalosuccinate + NADPH + H+ (R01899, EC 1.1.1.42). Catalysed by isocitrate dehydrogenase: F506_18785, F506_22120. Then: Oxalosuccinate <=> 2-Oxoglutarate + CO2 (R00268, EC 1.1.1.42). Catalysed by isocitrate dehydrogenase: F506_18785, F506_22120. Alternatively: Isocitrate + NADP+ <=> 2-Oxoglutarate + CO2 + NADPH + H+ (R00267, EC 1.1.1.42). Catalysed by isocitrate dehydrogenase: F506_18785, F506_22120.
(4) 2-Oxoglutarate + Enzyme N6-(lipoyl)lysine => [Dihydrolipoyllysine-residue succinyltransferase] S-succinyldihydrolipoyllysine. 2-Oxoglutarate + Thiamin diphosphate <=> 3-Carboxy-1-hydroxypropyl-ThPP + CO2 (R00621, EC 1.2.4.2). Catalysed by 2-oxoglutarate dehydrogenase E1 component: F506_09985, sucA (F506_10835). Then: 3-Carboxy-1-hydroxypropyl-ThPP + Enzyme N6-(lipoyl)lysine <=> [Dihydrolipoyllysine-residue succinyltransferase] S-succinyldihydrolipoyllysine + Thiamin diphosphate (R03316, EC 1.2.4.2). Catalysed by 2-oxoglutarate dehydrogenase E1 component: F506_09985, sucA. Alternatively: 2-Oxoglutarate + Enzyme N6-(lipoyl)lysine <=> [Dihydrolipoyllysine-residue succinyltransferase] S-succinyldihydrolipoyllysine + CO2 (R01700, EC 1.2.4.2). Catalysed by 2-oxoglutarate dehydrogenase E1 component: F506_09985, sucA.
(5) [Dihydrolipoyllysine-residue succinyltransferase] S-succinyldihydrolipoyllysine => Succinyl-CoA + Enzyme N6-(dihydrolipoyl)lysine. Succinyl-CoA + Enzyme N6-(dihydrolipoyl)lysine <=> CoA + [Dihydrolipoyllysine-residue succinyltransferase] S-succinyldihydrolipoyllysine (R02570, EC 2.3.1.61). Catalysed by 2-oxoglutarate dehydrogenase E2 component (dihydrolipoamide succinyltransferase): F506_10840.
(6) Enzyme N6-(dihydrolipoyl)lysine => Enzyme N6-(lipoyl)lysine. Enzyme N6-(dihydrolipoyl)lysine + NAD+ <=> Enzyme N6-(lipoyl)lysine + NADH + H+ (R07618, EC 1.8.1.4). Catalysed by dihydrolipoyl dehydrogenase: F506_04005, F506_08280, F506_10845.
(7) Succinyl-CoA <=> Succinate. ATP + Succinate + CoA <=> ADP + Orthophosphate + Succinyl-CoA (R00405, EC 6.2.1.5). Catalysed by succinyl-CoA synthetase alpha subunit: F506_06585; succinyl-CoA synthetase beta subunit: sucC (F506_06580). Alternatively: Succinyl-CoA + Acetate <=> Acetyl-CoA + Succinate (R10343, EC 2.8.3.18). Catalysed by succinyl-CoA:acetate CoA-transferase: F506_07805.
(8) Succinate <=> Fumarate. Quinone + Succinate <=> Hydroquinone + Fumarate (R02164, EC 1.3.5.1). Catalysed by succinate dehydrogenase flavoprotein subunit: F506_10815; succinate dehydrogenase iron-sulfur subunit: sdhB (F506_10820); succinate dehydrogenase cytochrome b subunit: F506_10805; succinate dehydrogenase membrane anchor subunit: F506_10810.
(9) Fumarate <=> (S)-Malate. (S)-Malate <=> Fumarate + H2O (R01082, EC 4.2.1.2). Catalysed by fumarate hydratase, class I: F506_09895; fumarate hydratase, class II: F506_17125.
(10) (S)-Malate <=> Oxaloacetate. (S)-Malate + NAD+ <=> Oxaloacetate + NADH + H+ (R00342, EC 1.1.1.37). Catalysed by malate dehydrogenase: F506_10795.

[Methylcitrate cycle (module M00982, complete in this genome)]
(1) Oxaloacetate + Propanoyl-CoA <=> 2-Methylcitrate. 2-Methylcitrate + CoA <=> Propanoyl-CoA + Oxaloacetate + H2O (R00931, EC 2.3.3.5). Catalysed by 2-methylcitrate synthase: F506_15215.
(2) 2-Methylcitrate => 2-Methyl-trans-aconitate. 2-Methylcitrate <=> 2-Methyl-trans-aconitate + H2O (R11263, EC 4.2.1.117). Catalysed by 2-methylcitrate dehydratase (2-methyl-trans-aconitate forming): F506_15210.
(3) 2-Methyl-trans-aconitate <=> (Z)-But-2-ene-1,2,3-tricarboxylate (R11264, EC 5.3.3.-). Catalysed by 2-methylaconitate isomerase: F506_15205.
(4) (Z)-But-2-ene-1,2,3-tricarboxylate <=> (2S,3R)-3-Hydroxybutane-1,2,3-tricarboxylate. (2S,3R)-3-Hydroxybutane-1,2,3-tricarboxylate <=> (Z)-But-2-ene-1,2,3-tricarboxylate + H2O (R04425, EC 4.2.1.99). Catalysed by aconitate hydratase A / 2-methylisocitrate dehydratase: acnA.
(5) (2S,3R)-3-Hydroxybutane-1,2,3-tricarboxylate <=> Succinate. (2S,3R)-3-Hydroxybutane-1,2,3-tricarboxylate <=> Pyruvate + Succinate (R00409, EC 4.1.3.30). Catalysed by isocitrate/methylisocitrate lyase: F506_16330.
(6) Succinate <=> Fumarate. Reaction R02164 (F506_10815, sdhB, F506_10805, F506_10810), as in step 8 of module M00009.
(7) Fumarate <=> (S)-Malate. Reaction R01082 (F506_09895, F506_17125), as in step 9 of module M00009.
(8) (S)-Malate <=> Oxaloacetate. Reaction R00342 (F506_10795), as in step 10 of module M00009.

[Pentose phosphate pathway, non-oxidative phase, fructose-6P => ribose-5P (module M00007, complete in this genome)]
(1) D-Fructose 6-phosphate + D-Glyceraldehyde 3-phosphate <=> D-Erythrose 4-phosphate + D-Xylulose 5-phosphate (R01067, EC 2.2.1.1). Catalysed by transketolase: F506_00965, F506_00970, F506_18655.
(2) D-Erythrose 4-phosphate + D-Fructose 6-phosphate <=> Sedoheptulose 7-phosphate + D-Glyceraldehyde 3-phosphate. Sedoheptulose 7-phosphate + D-Glyceraldehyde 3-phosphate <=> D-Erythrose 4-phosphate + D-Fructose 6-phosphate (R08575, EC 2.2.1.2). Catalysed by transaldolase: F506_20940.
(3) Sedoheptulose 7-phosphate + D-Glyceraldehyde 3-phosphate <=> D-Ribose 5-phosphate + D-Xylulose 5-phosphate (R01641, EC 2.2.1.1). Catalysed by transketolase: F506_00965, F506_00970, F506_18655.
(4) D-Xylulose 5-phosphate <=> D-Ribulose 5-phosphate. D-Ribulose 5-phosphate <=> D-Xylulose 5-phosphate (R01529, EC 5.1.3.1). Catalysed by ribulose-phosphate 3-epimerase: F506_01955.
(5) D-Ribulose 5-phosphate <=> D-Ribose 5-phosphate. D-Ribose 5-phosphate <=> D-Ribulose 5-phosphate (R01056, EC 5.3.1.6). Catalysed by ribose 5-phosphate isomerase A: F506_20855.

[Glyoxylate cycle (module M00012, complete in this genome)]
(1) Acetyl-CoA + Oxaloacetate <=> Citrate. Reaction R00351 (gltA, F506_14685, F506_15215), as in step 1 of module M00009.
(2) Citrate => cis-Aconitate. Reaction R01325 (acnA), as in step 2 of module M00009.
(3) cis-Aconitate => Isocitrate. Reaction R01900 (acnA), as in step 2 of module M00009.
(4) Isocitrate => Glyoxylate. Isocitrate <=> Succinate + Glyoxylate (R00479, EC 4.1.3.1). Catalysed by isocitrate/methylisocitrate lyase: F506_16330.
(5) Acetyl-CoA + Glyoxylate <=> (S)-Malate. (S)-Malate + CoA <=> Acetyl-CoA + H2O + Glyoxylate (R00472, EC 2.3.3.9). Catalysed by malate synthase: F506_10560.
(6) (S)-Malate <=> Oxaloacetate. Reaction R00342 (F506_10795), as in step 10 of module M00009.

[Entner-Doudoroff pathway, glucose-6P => glyceraldehyde-3P + pyruvate (module M00008, complete in this genome)]
(1) beta-D-Glucose 6-phosphate => D-Glucono-1,5-lactone 6-phosphate. beta-D-Glucose 6-phosphate + NADP+ <=> D-Glucono-1,5-lactone 6-phosphate + NADPH + H+ (R02736, EC 1.1.1.363, 1.1.1.49). Catalysed by glucose-6-phosphate 1-dehydrogenase: F506_07185, F506_20925.
(2) D-Glucono-1,5-lactone 6-phosphate => 6-Phospho-D-gluconate. D-Glucono-1,5-lactone 6-phosphate + H2O <=> 6-Phospho-D-gluconate (R02035, EC 3.1.1.31). Catalysed by 6-phosphogluconolactonase: F506_09975.
(3) 6-Phospho-D-gluconate => 2-Dehydro-3-deoxy-6-phospho-D-gluconate. 6-Phospho-D-gluconate <=> 2-Dehydro-3-deoxy-6-phospho-D-gluconate + H2O (R02036, EC 4.2.1.12). Catalysed by phosphogluconate dehydratase: F506_20915.
(4) 2-Dehydro-3-deoxy-6-phospho-D-gluconate <=> D-Glyceraldehyde 3-phosphate + Pyruvate (R05605, EC 4.1.2.14). Catalysed by 2-dehydro-3-deoxyphosphogluconate aldolase / (4S)-4-hydroxy-2-oxoglutarate aldolase: F506_20910.

[Serine biosynthesis, glycerate-3P => serine (module M00020, complete in this genome)]
(1) 3-Phospho-D-glycerate => 3-Phosphonooxypyruvate. 3-Phospho-D-glycerate + NAD+ <=> 3-Phosphonooxypyruvate + NADH + H+ (R01513, EC 1.1.1.95). Catalysed by D-3-phosphoglycerate dehydrogenase / 2-oxoglutarate reductase: F506_02765, F506_02840.
(2) 3-Phosphonooxypyruvate => O-Phospho-L-serine. O-Phospho-L-serine + 2-Oxoglutarate <=> 3-Phosphonooxypyruvate + L-Glutamate (R04173, EC 2.6.1.52). Catalysed by phosphoserine aminotransferase: F506_21060.
(3) O-Phospho-L-serine => L-Serine. O-Phospho-L-serine + H2O <=> L-Serine + Orthophosphate (R00582, EC 3.1.3.3). Catalysed by phosphoserine phosphatase: F506_10585.

[Phosphate acetyltransferase-acetate kinase pathway, acetyl-CoA => acetate (module M00579, complete in this genome)]
(1) Acetyl-CoA <=> Acetyl phosphate. Acetyl-CoA + Orthophosphate <=> CoA + Acetyl phosphate (R00230, EC 2.3.1.8). Catalysed by phosphate acetyltransferase: F506_13050.
(2) Acetyl phosphate <=> Acetate. ATP + Acetate <=> ADP + Acetyl phosphate (R00315, EC 2.7.2.1). Catalysed by acetate kinase: F506_13055.

[Reductive pentose phosphate cycle (Calvin cycle) (module M00165, partly present)]
(1) CO2 + D-Ribulose 1,5-bisphosphate => 3-Phospho-D-glycerate. Reaction R00024. No gene is listed for this step.
(2) 3-Phospho-D-glycerate <=> 3-Phospho-D-glyceroyl phosphate. ATP + 3-Phospho-D-glycerate <=> ADP + 3-Phospho-D-glyceroyl phosphate (R01512, EC 2.7.2.3). Catalysed by phosphoglycerate kinase: F506_06645, F506_12510.
(3) 3-Phospho-D-glyceroyl phosphate <=> D-Glyceraldehyde 3-phosphate. D-Glyceraldehyde 3-phosphate + Orthophosphate + NAD+ <=> 3-Phospho-D-glyceroyl phosphate + NADH + H+ (R01061, EC 1.2.1.12). Catalysed by glyceraldehyde 3-phosphate dehydrogenase (phosphorylating): gapA (F506_18645).
(4) D-Glyceraldehyde 3-phosphate <=> Glycerone phosphate (R01015, EC 5.3.1.1). Catalysed by triosephosphate isomerase (TIM): F506_16690.
(5) D-Glyceraldehyde 3-phosphate + Glycerone phosphate <=> D-Fructose 1,6-bisphosphate. D-Fructose 1,6-bisphosphate <=> Glycerone phosphate + D-Glyceraldehyde 3-phosphate (R01068, EC 4.1.2.13). Catalysed by fructose-bisphosphate aldolase, class II: F506_06655.
(6) D-Fructose 1,6-bisphosphate => D-Fructose 6-phosphate. D-Fructose 1,6-bisphosphate + H2O <=> D-Fructose 6-phosphate + Orthophosphate (R00762, EC 3.1.3.11). Catalysed by fructose-1,6-bisphosphatase I: F506_07545.
(7) D-Fructose 6-phosphate + D-Glyceraldehyde 3-phosphate <=> D-Erythrose 4-phosphate + D-Xylulose 5-phosphate. Reaction R01067 (F506_00965, F506_00970, F506_18655), as in step 1 of module M00007.
(8) D-Erythrose 4-phosphate + Glycerone phosphate => Sedoheptulose 1,7-bisphosphate. Sedoheptulose 1,7-bisphosphate <=> Glycerone phosphate + D-Erythrose 4-phosphate (R01829, EC 4.1.2.13). Catalysed by fructose-bisphosphate aldolase, class II: F506_06655.
(9) From the product of step 7: D-Erythrose 4-phosphate + D-Fructose 6-phosphate <=> Sedoheptulose 7-phosphate + D-Glyceraldehyde 3-phosphate. Reaction R08575 (F506_20940), as in step 2 of module M00007.
(10) From the product of step 8: Sedoheptulose 1,7-bisphosphate => Sedoheptulose 7-phosphate. Reaction R01845. No gene is listed for this step.
(11) Sedoheptulose 7-phosphate + D-Glyceraldehyde 3-phosphate <=> D-Ribose 5-phosphate + D-Xylulose 5-phosphate. Reaction R01641 (F506_00965, F506_00970, F506_18655), as in step 3 of module M00007.
(12) D-Ribose 5-phosphate <=> D-Ribulose 5-phosphate. Reaction R01056 (F506_20855), as in step 5 of module M00007.
(13) From the product of step 11: D-Xylulose 5-phosphate <=> D-Ribulose 5-phosphate. Reaction R01529 (F506_01955), as in step 4 of module M00007.
(14) D-Ribulose 5-phosphate => D-Ribulose 1,5-bisphosphate. Reaction R01523. No gene is listed for this step.

[Pentose phosphate pathway (Pentose phosphate cycle) (module M00004, partly present)]
(1) beta-D-Glucose 6-phosphate => D-Glucono-1,5-lactone 6-phosphate. Reaction R02736 (F506_07185, F506_20925), as in step 1 of module M00008. Alternatively: beta-D-Glucose 6-phosphate + NAD+ <=> D-Glucono-1,5-lactone 6-phosphate + NADH + H+ (R10907, EC 1.1.1.363). Catalysed by glucose-6-phosphate 1-dehydrogenase: F506_07185, F506_20925.
(2) D-Glucono-1,5-lactone 6-phosphate => 6-Phospho-D-gluconate. Reaction R02035 (F506_09975), as in step 2 of module M00008.
(3) 6-Phospho-D-gluconate => D-Ribulose 5-phosphate. Reaction R01528 or R10221. No gene is listed for this step.
(4) D-Ribulose 5-phosphate <=> D-Xylulose 5-phosphate. Reaction R01529 (F506_01955), as in step 4 of module M00007.
(5) From the product of step 3: D-Ribulose 5-phosphate <=> D-Ribose 5-phosphate. Reaction R01056 (F506_20855), as in step 5 of module M00007.
(6) D-Ribose 5-phosphate + D-Xylulose 5-phosphate <=> Sedoheptulose 7-phosphate + D-Glyceraldehyde 3-phosphate. Reaction R01641 (F506_00965, F506_00970, F506_18655), as in step 3 of module M00007.
(7) Sedoheptulose 7-phosphate + D-Glyceraldehyde 3-phosphate <=> D-Erythrose 4-phosphate + D-Fructose 6-phosphate. Reaction R08575 (F506_20940), as in step 2 of module M00007.
(8) D-Erythrose 4-phosphate + D-Xylulose 5-phosphate <=> D-Fructose 6-phosphate + D-Glyceraldehyde 3-phosphate. Reaction R01067 (F506_00965, F506_00970, F506_18655), as in step 1 of module M00007.
(9) D-Fructose 6-phosphate <=> alpha-D-Glucose 6-phosphate. alpha-D-Glucose 6-phosphate <=> D-Fructose 6-phosphate (R13199, EC 5.3.1.9). Catalysed by glucose-6-phosphate isomerase: F506_20920.
(10) alpha-D-Glucose 6-phosphate <=> beta-D-Glucose 6-phosphate (R02739, EC 5.3.1.9). Catalysed by glucose-6-phosphate isomerase: F506_20920.

[Glycolysis (Embden-Meyerhof pathway), glucose => pyruvate (module M00001, partly present)]
(1) alpha-D-Glucose => alpha-D-Glucose 6-phosphate. ATP + alpha-D-Glucose <=> ADP + alpha-D-Glucose 6-phosphate (R01786, EC 2.7.1.2). Catalysed by glucokinase: F506_07180.
(2) alpha-D-Glucose 6-phosphate <=> D-Fructose 6-phosphate. Reaction R13199 (F506_20920), as in step 9 of module M00004.
(3) D-Fructose 6-phosphate => D-Fructose 1,6-bisphosphate. Reaction R00756 or R05805. No gene is listed for this step.
(4) D-Fructose 1,6-bisphosphate <=> Glycerone phosphate + D-Glyceraldehyde 3-phosphate. Reaction R01068 (F506_06655), as in step 5 of module M00165.
(5) Glycerone phosphate <=> D-Glyceraldehyde 3-phosphate. Reaction R01015 (F506_16690), as in step 4 of module M00165.
(6) D-Glyceraldehyde 3-phosphate <=> 3-Phospho-D-glyceroyl phosphate. Reaction R01061 (gapA), as in step 3 of module M00165.
(7) 3-Phospho-D-glyceroyl phosphate <=> 3-Phospho-D-glycerate. Reaction R01512 (F506_06645, F506_12510), as in step 2 of module M00165.
(8) 3-Phospho-D-glycerate <=> 2-Phospho-D-glycerate. 2-Phospho-D-glycerate <=> 3-Phospho-D-glycerate (R01518, EC 5.4.2.11). Catalysed by 2,3-bisphosphoglycerate-dependent phosphoglycerate mutase: gpmA (F506_21415); 2,3-bisphosphoglycerate-dependent phosphoglycerate mutase: F506_00885.
(9) 2-Phospho-D-glycerate <=> Phosphoenolpyruvate. Reaction R00658. No gene is listed for this step.
(10) Phosphoenolpyruvate => Pyruvate. ATP + Pyruvate <=> ADP + Phosphoenolpyruvate (R00200, EC 2.7.1.40). Catalysed by pyruvate kinase: F506_06650, F506_08830.

[Formaldehyde assimilation, serine pathway (module M00346, partly present)]
(1) Glycine => L-Serine. 5,10-Methylenetetrahydrofolate + Glycine + H2O <=> Tetrahydrofolate + L-Serine (R00945, EC 2.1.2.1). Catalysed by glycine hydroxymethyltransferase: glyA (F506_21125).
(2) L-Serine => Hydroxypyruvate. L-Serine + Glyoxylate <=> Hydroxypyruvate + Glycine (R00588, EC 2.6.1.45). Catalysed by alanine-glyoxylate transaminase / serine-glyoxylate transaminase / serine-pyruvate transaminase: F506_15510.
(3) Hydroxypyruvate => D-Glycerate. Reaction R01388. No gene is listed for this step.
(4) D-Glycerate => 2-Phospho-D-glycerate. D-Glycerate + ATP <=> 2-Phospho-D-glycerate + ADP (R08572, EC 2.7.1.165). Catalysed by glycerate 2-kinase: F506_08825.
(5) 2-Phospho-D-glycerate <=> Phosphoenolpyruvate. Reaction R00658. No gene is listed for this step.
(6) Phosphoenolpyruvate => Oxaloacetate. Orthophosphate + Oxaloacetate <=> H2O + Phosphoenolpyruvate + CO2 (R00345, EC 4.1.1.31). Catalysed by phosphoenolpyruvate carboxylase: F506_09170.
(7) Oxaloacetate <=> (S)-Malate. Reaction R00342 (F506_10795), as in step 10 of module M00009.
(8) (S)-Malate => L-Malyl-CoA. Reaction R01256. No gene is listed for this step.
(9) L-Malyl-CoA <=> Glyoxylate. Reaction R00473. No gene is listed for this step.
(10) Glyoxylate => Glycine. Reaction R00588 (F506_15510), as in step 2 of module M00346.

[Further reactions]
- Acetyl-CoA => Malonyl-CoA. ATP + Acetyl-CoA + HCO3- <=> ADP + Orthophosphate + Malonyl-CoA (R00742, EC 6.4.1.2). Catalysed by acetyl-CoA carboxylase, biotin carboxylase subunit: F506_00785; acetyl-CoA carboxylase carboxyl transferase subunit alpha: F506_11070; acetyl-CoA carboxylase carboxyl transferase subunit beta: F506_08670; acetyl-CoA carboxylase biotin carboxyl carrier protein: F506_00790.
- 3-Methylfumaryl-CoA => (3S)-Citramalyl-CoA. 3-Methylfumaryl-CoA + H2O <=> (3S)-Citramalyl-CoA (R09282, EC 4.2.1.153). Catalysed by 3-methylfumaryl-CoA hydratase: F506_16010.
- (S)-3-Hydroxybutanoyl-CoA <=> Acetoacetyl-CoA. (S)-3-Hydroxybutanoyl-CoA + NAD+ <=> Acetoacetyl-CoA + NADH + H+ (R01975, EC 1.1.1.35). Catalysed by 3-hydroxyacyl-CoA dehydrogenase: F506_20560.
- Acetoacetyl-CoA <=> Acetyl-CoA. 2 Acetyl-CoA <=> CoA + Acetoacetyl-CoA (R00238, EC 2.3.1.9). Catalysed by acetyl-CoA C-acetyltransferase: F506_02355, F506_04330, F506_17595, F506_20580.
- Pyruvate => Phosphoenolpyruvate. ATP + Pyruvate + H2O <=> AMP + Phosphoenolpyruvate + Orthophosphate (R00199, EC 2.7.9.2). Catalysed by pyruvate, water dikinase: F506_11760.
- Acetoacetyl-CoA <=> (R)-3-Hydroxybutanoyl-CoA. (R)-3-Hydroxybutanoyl-CoA + NADP+ <=> Acetoacetyl-CoA + NADPH + H+ (R01977, EC 1.1.1.36). Catalysed by acetoacetyl-CoA reductase: F506_10705, F506_13075.
- Hydrogen peroxide => Oxygen. 2 Hydrogen peroxide <=> Oxygen + 2 H2O (R00009, EC 1.11.1.6). Catalysed by catalase: F506_12865, F506_20585.
- Glyoxylate + L-Glutamate => 2-Oxoglutarate + Glycine. Glycine + 2-Oxoglutarate <=> Glyoxylate + L-Glutamate (R00372, EC 2.6.1.44). Catalysed by alanine-glyoxylate transaminase / serine-glyoxylate transaminase / serine-pyruvate transaminase: F506_15510.
- Glyoxylate => Glycine. L-Alanine + Glyoxylate <=> Pyruvate + Glycine (R00369, EC 2.6.1.44). Catalysed by alanine-glyoxylate transaminase / serine-glyoxylate transaminase / serine-pyruvate transaminase: F506_15510.
- Glycine => Ammonia. Glycine + Tetrahydrofolate + NAD+ <=> 5,10-Methylenetetrahydrofolate + Ammonia + CO2 + NADH + H+ (R01221, EC 1.4.1.27). Catalysed by dihydrolipoyl dehydrogenase: F506_04005, F506_08280, F506_10845; glycine cleavage system H protein: F506_13410.
- Acetate => Acetyl-CoA. ATP + Acetate + CoA <=> AMP + Diphosphate + Acetyl-CoA (R00235, EC 6.2.1.1). Catalysed by acetyl-CoA synthetase: F506_05995, F506_09885.
- 10-Formyltetrahydrofolate => 5,10-Methenyltetrahydrofolate. 5,10-Methenyltetrahydrofolate + H2O <=> 10-Formyltetrahydrofolate + H+ (R01655, EC 3.5.4.9). Catalysed by methylenetetrahydrofolate dehydrogenase (NADP+) / methenyltetrahydrofolate cyclohydrolase: F506_08200.
- 5,10-Methenyltetrahydrofolate => 5,10-Methylenetetrahydrofolate. 5,10-Methylenetetrahydrofolate + NADP+ <=> 5,10-Methenyltetrahydrofolate + NADPH (R01220, EC 1.5.1.5). Catalysed by methylenetetrahydrofolate dehydrogenase (NADP+) / methenyltetrahydrofolate cyclohydrolase: F506_08200.
- 5,10-Methylenetetrahydrofolate => 5-Methyltetrahydrofolate. 5-Methyltetrahydrofolate + NAD+ <=> 5,10-Methylenetetrahydrofolate + NADH + H+ (R07168, EC 1.5.1.54). Catalysed by methylenetetrahydrofolate reductase (NADH): F506_02975.
- 3-Oxopropanoate => Acetyl-CoA. 3-Oxopropanoate + CoA + NAD+ <=> Acetyl-CoA + CO2 + NADH + H+ (R00705, EC 1.2.1.18, 1.2.1.27). Catalysed by malonate-semialdehyde dehydrogenase (acetylating) / methylmalonate-semialdehyde dehydrogenase: F506_04525, F506_14920, F506_22420.
- 3-Oxopropanoate => Acetyl-CoA. 3-Oxopropanoate + CoA + NADP+ <=> Acetyl-CoA + CO2 + NADPH + H+ (R00706, EC 1.2.1.18). Catalysed by malonate-semialdehyde dehydrogenase (acetylating) / methylmalonate-semialdehyde dehydrogenase: F506_04525, F506_14920, F506_22420.
- 2-Dehydro-3-deoxy-D-gluconate => 2-Dehydro-3-deoxy-6-phospho-D-gluconate. ATP + 2-Dehydro-3-deoxy-D-gluconate <=> ADP + 2-Dehydro-3-deoxy-6-phospho-D-gluconate (R01541, EC 2.7.1.45). Catalysed by 2-dehydro-3-deoxygluconokinase: F506_13905, F506_17190.
- (S)-Malate <=> Pyruvate + CO2. (S)-Malate + NADP+ <=> Pyruvate + CO2 + NADPH + H+ (R00216, EC 1.1.1.40). Catalysed by malate dehydrogenase (oxaloacetate-decarboxylating)(NADP+): F506_18200.
- Dihydrolipoylprotein => Lipoylprotein. Dihydrolipoylprotein + NAD+ <=> Lipoylprotein + NADH + H+ (R03815, EC 1.8.1.4). Catalysed by dihydrolipoyl dehydrogenase: F506_04005, F506_08280, F506_10845.
- L-Serine => O-Acetyl-L-serine. L-Serine + Acetyl-CoA <=> O-Acetyl-L-serine + CoA (R00586, EC 2.3.1.30). Catalysed by serine O-acetyltransferase: F506_11030.
- D-Ribose 5-phosphate <=> 5-Phospho-alpha-D-ribose 1-diphosphate. ATP + D-Ribose 5-phosphate <=> AMP + 5-Phospho-alpha-D-ribose 1-diphosphate (R01049, EC 2.7.6.1). Catalysed by ribose-phosphate pyrophosphokinase: F506_01800.
- 2-Oxoglutarate <=> L-Glutamate. L-Glutamate + NADP+ + H2O <=> 2-Oxoglutarate + Ammonia + NADPH + H+ (R00248, EC 1.4.1.3). Catalysed by glutamate dehydrogenase (NAD(P)+): F506_02155.
- Pyruvate => Acetyl-CoA. Pyruvate + CoA + NAD+ <=> Acetyl-CoA + CO2 + NADH + H+ (R00209, EC 1.2.1.104). Catalysed by pyruvate dehydrogenase E1 component: aceE (F506_08270), F506_18910; dihydrolipoyl dehydrogenase: F506_04005, F506_08280, F506_10845; pyruvate dehydrogenase E2 component (dihydrolipoyllysine-residue acetyltransferase): F506_04000, F506_08275.
- Succinate semialdehyde <=> 4-Hydroxybutanoic acid. 4-Hydroxybutanoic acid + NAD+ <=> Succinate semialdehyde + NADH + H+ (R01644, EC 1.1.1.61). Catalysed by 4-hydroxybutyrate dehydrogenase: F506_21500.
- (S)-3-Hydroxybutanoyl-CoA <=> Acetoacetyl-CoA. (S)-3-Hydroxybutanoyl-CoA + NADP+ <=> Acetoacetyl-CoA + NADPH + H+ (R01976, EC 1.1.1.157). Catalysed by 3-hydroxybutyryl-CoA dehydrogenase: F506_09775.
- 2-Oxoglutarate => Succinyl-CoA. 2-Oxoglutarate + CoA + NAD+ <=> Succinyl-CoA + CO2 + NADH + H+ (R08549, EC 1.2.1.105). Catalysed by 2-oxoglutarate dehydrogenase E1 component: F506_09985, sucA; dihydrolipoyl dehydrogenase: F506_04005, F506_08280, F506_10845; 2-oxoglutarate dehydrogenase E2 component (dihydrolipoamide succinyltransferase): F506_10840.
- alpha-D-Glucose 6-phosphate <=> beta-D-Fructose 6-phosphate (R02740, EC 5.3.1.9). Catalysed by glucose-6-phosphate isomerase: F506_20920.
- L-Serine => Ammonia + Pyruvate. L-Serine <=> Pyruvate + Ammonia (R00220, EC 4.3.1.19). Catalysed by threonine dehydratase: F506_00100, F506_01860, F506_17700.
- Formate => CO2. Formate + NAD+ <=> H+ + CO2 + NADH (R00519, EC 1.17.1.9). Catalysed by formate dehydrogenase major subunit: F506_17310; formate dehydrogenase iron-sulfur subunit: F506_17315; formate dehydrogenase subunit delta: F506_17300; formate dehydrogenase subunit gamma: F506_17320.
- D-Gluconic acid => 6-Phospho-D-gluconate. ATP + D-Gluconic acid <=> ADP + 6-Phospho-D-gluconate (R01737, EC 2.7.1.12). Catalysed by gluconokinase: F506_05335.
- Formaldehyde => Formate. S-Formylglutathione + H2O <=> Formate + Glutathione (R00527, EC 3.1.2.12). Catalysed by S-formylglutathione hydrolase: F506_15945.
- Formaldehyde => Formate. S-(Hydroxymethyl)glutathione + NAD+ <=> S-Formylglutathione + NADH + H+ (R06983, EC 1.1.1.284). Catalysed by S-(hydroxymethyl)glutathione dehydrogenase / alcohol dehydrogenase: F506_15950.
- Formamide => Formate + Ammonia. Formamide + H2O <=> Formate + Ammonia (R00524, EC 3.5.1.49). Catalysed by formamidase: F506_04845.
- D-Glucono-1,5-lactone => D-Gluconic acid. D-Glucono-1,5-lactone + H2O <=> D-Gluconic acid (R01519, EC 3.1.1.17). Catalysed by gluconolactonase: F506_22205.

[Modules complete in this genome]
- Serine biosynthesis, glycerate-3P => serine (M00020)
- Citrate cycle, first carbon oxidation, oxaloacetate => 2-oxoglutarate (M00010)
- Citrate cycle, second carbon oxidation, 2-oxoglutarate => oxaloacetate (M00011)
- Glyoxylate cycle (M00012)
- PRPP biosynthesis, ribose-5P => PRPP (M00005)
- Pentose phosphate pathway, non-oxidative phase, fructose-6P => ribose-5P (M00007)
- Entner-Doudoroff pathway, glucose-6P => glyceraldehyde-3P + pyruvate (M00008)
- Citrate cycle (TCA cycle, Krebs cycle) (M00009)
- Phosphate acetyltransferase-acetate kinase pathway, acetyl-CoA => acetate (M00579)
- CAM (Crassulacean acid metabolism), dark (M00168)
- Pyruvate oxidation, pyruvate => acetyl-CoA (M00307)
- Methylcitrate cycle (M00982)
